# Cardiolipin Biosynthesis CL(10:0/16:1(11Z)/22:1(11Z)/22:1(11Z)) (SMP0004659, PW005457)

Organism: Saccharomyces cerevisiae
Category: Metabolic

## Reactions
1. Hydrogen Ion + Glycerone phosphate + NADPH => NADP + Glycerol 3-phosphate
2. (2E)-Hexadecenoyl-CoA + Glycerol 3-phosphate => Coenzyme A + 1-palmitoylglycerol 3-phosphate; catalysed by Glycerol-3-phosphate O-acyltransferase (GPT2, SCT1)
3. Palmityl-CoA + 1-palmitoylglycerol 3-phosphate => Coenzyme A + PA(10:0/16:1(11Z)); catalysed by oleoyl-CoA: lysophosphatidate acyltransferase (LOA1, ALE1, TGL4, SLC1, TGL5)
4. Transport: PA(10:0/16:1(11Z)) [Endoplasmic Reticulum] => PA(10:0/16:1(11Z)) [Mitochondrial Outer Membrane]; transporter: ERMES COMPLEX (MMM1, MDM12, MDM10, MDM34)
5. Transport: PA(10:0/16:1(11Z)) [Mitochondrial Outer Membrane] => PA(10:0/16:1(11Z)) [Inner Membrane]; transporter: Ups1/Mdm35p heterodimer (UPS1, MDM35)
6. PA(10:0/16:1(11Z)) + Cytidine triphosphate + Hydrogen Ion => Pyrophosphate + CDP-DG(10:0/16:1(11Z)); catalysed by Phosphatidate cytidylyltransferase (CDS1, TAM41); EC 2.7.7.41
7. CDP-DG(10:0/16:1(11Z)) + Glycerol 3-phosphate => Cytidine monophosphate + PGP(16:0/16:0) + Hydrogen Ion; catalysed by CDP-diacylglycerol--glycerol-3-phosphate 3-phosphatidyltransferase (PGS1); EC 2.7.8.5
8. Water + PGP(16:0/16:0) => PG(16:0/16:0) + Phosphate; catalysed by Phosphatidylglycerophosphatase GEP4, mitochondrial (GEP4); EC 3.1.3.27
9. PG(16:0/16:0) + CDP-DG(16:0/16:0) => Cytidine monophosphate + CL(10:0/16:1(11Z)/22:1(11Z)/22:1(11Z)) + Hydrogen Ion; catalysed by Cardiolipin synthase (CMP-forming) (CRD1); EC 2.7.8.41
10. CL(10:0/16:1(11Z)/22:1(11Z)/22:1(11Z)) => CL(10:0/16:1(11Z)/22:1(11Z)/22:1(11Z)) (the change is not specified)
11. CL(10:0/16:1(11Z)/22:1(11Z)/22:1(11Z)) => 1-MLCL(0:0/16:0/16:0/16:0); catalysed by lipase Cldp1 (CENPK1137D_3078)
12. 1-MLCL(0:0/16:0/16:0/16:0) => 2-MLCL(16:0/16:0/16:0/0:0)
13. 2-MLCL(16:0/16:0/16:0/0:0) => 2-MLCL(16:0/16:0/16:0/0:0) (the change is not specified)
14. 2-MLCL(16:0/16:0/16:0/0:0) => CL(10:0/16:1(11Z)/22:1(11Z)/22:1(11Z)); catalysed by transacylase Taz1p (CENPK1137D_1833)

## Proteins
Glycerol-3-phosphate O-acyltransferase 2 (GPT2, P36148); Glycerol-3-phosphate O-acyltransferase 1 (SCT1, P32784); acyl-CoA:lyso-phospholipid acyltransferase (ALE1, Q08548); Probable 1-acyl-sn-glycerol-3-phosphate acyltransferase (SLC1, P33333); Lipase 4 (TGL4, P36165); Lysophosphatidic acid:oleoyl-CoA acyltransferase 1 (LOA1, Q06508); Lipase 5 (TGL5, Q12043); CDP-diacylglycerol--glycerol-3-phosphate 3-phosphatidyltransferase (PGS1, P25578); Phosphatidate cytidylyltransferase, mitochondrial (TAM41, P53230); Phosphatidylglycerophosphatase GEP4, mitochondrial (GEP4, P38812); Protein UPS1, mitochondrial (UPS1, Q05776); Mitochondrial distribution and morphology protein 34 (MDM34, P53083); Phosphatidate cytidylyltransferase (CDS1, P38221); Mitochondrial distribution and morphology protein 35 (MDM35, O60200); Maintenance of mitochondrial morphology protein 1 (MMM1, P41800); Mitochondrial distribution and morphology protein 10 (MDM10, P18409); Mitochondrial distribution and morphology protein 12 (MDM12, Q92328); Cardiolipin synthase (CMP-forming) (CRD1, Q07560); lipase Cldp1 (CENPK1137D_3078, N1P9W4); transacylase Taz1p (CENPK1137D_1833, N1NWI7)

## Metabolites
(2E)-Hexadecenoyl-CoA; 1-MLCL(0:0/16:0/16:0/16:0); 1-palmitoylglycerol 3-phosphate; 2-MLCL(16:0/16:0/16:0/0:0); CDP-DG(10:0/16:1(11Z)); CDP-DG(16:0/16:0); CL(10:0/16:1(11Z)/22:1(11Z)/22:1(11Z)); Coenzyme A; Cytidine monophosphate; Cytidine triphosphate; Glycerol 3-phosphate; Glycerone phosphate; Hydrogen Ion; NADP; NADPH; PA(10:0/16:1(11Z)); PG(16:0/16:0); PGP(16:0/16:0); Palmityl-CoA; Phosphate; Pyrophosphate; Water

## Description
The biosynthesis of cardiolipin (CL) begins in the endoplasmic reticulum. Glycerone phosphate interacts with an NADPH resulting in the release of NADP and glycerol 3-phosphate. Glycerol 3-phosphate reacts with glycerol-3-phosphate O-acyltransferase resulting in the release of 1-acyl-sn-glycerol 3-phosphate (lysophosphatidic acid or LysoPA). The resulting compound reacts with an acyl-CoA via lysophosphatidate acyltransferase, resulting in the release of a phosphatidic acid (PA or 1,2-diacyl-sn-glycerol 3-phosphate). Phosphatidic acid is transported to the mitochondrial outer membrane. Once in, it gets transported into the mitochondrial inner membrane. The phosphatidic acid reacts with cytidine triphosphate through a phosphatidate cytidyltransferase resulting in the release of a CDP-diacylglycerol (CDP-DG). The resulting compound reacts with a glycerol 3-phosphate through a CDP-diacylglycerol-glycerol-3-phosphate 3-phosphatidyltransferase resulting in the release of cytidine monophosphate and phosphatidylglycerophosphate (PGP). PGP reacts with phosphatidylglycerophosphatase GEP4 resulting in the release of phosphatidylglycerol (PG). PG reacts with a CDP-DG through a cardiolipin synthase resulting in the release of CL and cytidine monophosphate. Cardiolipin remodelling begins with the removal of an acyl chain to form 1-monolysocardiolipin (1-MLCL) via the lipase Cld1p. This is followed by the enzyme Taz1p transferring an acyl chain from a phospholipid (e.g. phosphatidylcholine) to reform cardiolipin.